Glycine and Serine Metabolism in an organism or community that the file does not name
Subsystem of iECSP_1301 (pascalaldo/bigg_models_data), a genome-scale metabolic model of an organism or community that the file does not name. It holds 14 reactions and 14 genes.
The model file names no subsystems; reactions are grouped by the subsystem or pathway that their identifiers have in BiGG, VMH, KEGG or MetaCyc, so a group may be only a fragment of its pathway.

1. D-serine dehydrogenase (DSERDHr)
   Nicotinamide adenine dinucleotide phosphate + D-Serine ⇌ 2-Aminomalonate semialdehyde + H+ + Nicotinamide adenine dinucleotide phosphate - reduced  (cytosol)
   Genes: ECSP_2026

2. L-serine dehydrogenase (LSERDHr), EC 1.1.1.276
   Nicotinamide adenine dinucleotide phosphate + L-Serine ⇌ 2-Aminomalonate semialdehyde + H+ + Nicotinamide adenine dinucleotide phosphate - reduced  (cytosol)
   Genes: ECSP_2026

3. glycerate kinase (GLYCK2), EC 2.7.1.165, 2.7.1.31
   ATP + (R)-Glycerate → D-Glycerate 2-phosphate + ADP + H+  (cytosol)
   Genes: ECSP_4095

4. N-methyltryptophan oxidase (MTRPOX), EC 1.5.3.2
   N-Methyltryptophan + H2O + O2 → Formaldehyde + Hydrogen peroxide + L-Tryptophan  (cytosol)
   Genes: ECSP_1360

5. phosphoglycerate dehydrogenase (PGCD), EC 1.1.1.95
   3-Phospho-D-glycerate + Nicotinamide adenine dinucleotide → 3-Phosphohydroxypyruvate + H+ + Nicotinamide adenine dinucleotide - reduced  (cytosol)
   Genes: ECSP_3880

6. phosphoserine transaminase (PSERT), EC 2.6.1.52
   3-Phosphohydroxypyruvate + L-Glutamate → 2-Oxoglutarate + O-Phospho-L-serine  (cytosol)
   Genes: ECSP_1011

7. phosphoserine phosphatase (L-serine) (PSP_L), EC 3.1.3.3
   H2O + O-Phospho-L-serine → Phosphate + L-Serine  (cytosol)
   Genes: ECSP_5470

8. glycine hydroxymethyltransferase, reversible (GHMT2r), EC 2.1.2.1
   L-Serine + 5,6,7,8-Tetrahydrofolate ⇌ Glycine + H2O + 5,10-Methylenetetrahydrofolate  (cytosol)
   Genes: ECSP_3495

9. glycine C-acetyltransferase (GLYAT), EC 2.3.1.29, 2.3.1.37
   Acetyl-CoA + Glycine ⇌ L-2-Amino-3-oxobutanoate + Coenzyme A  (cytosol)
   Genes: ECSP_4614

10. L-serine deaminase (SERD_L), EC 4.3.1.15, 4.3.1.17, 4.3.1.19
   L-Serine → Ammonium + Pyruvate  (cytosol)
   Genes: ECSP_4084 or ECSP_2387 or ECSP_2387 or ECSP_4756

11. phospho-L-serine phosphatase (periplasmic) (PSP_Lpp), EC 3.1.3.3
   H2O + O-Phospho-L-serine → Phosphate + L-Serine  (periplasm)
   Genes: ECSP_5152

12. sarcosine oxidase (SARCOX), EC 1.5.3.1
   H2O + O2 + Sarcosine → Formaldehyde + Glycine + Hydrogen peroxide  (cytosol)
   Genes: ECSP_1360

13. D-serine deaminase (SERD_D), EC 4.3.1.18
   D-Serine → Ammonium + Pyruvate  (cytosol)
   Genes: ECSP_3315

14. L-threonine dehydrogenase (THRD), EC 1.1.1.103
   Nicotinamide adenine dinucleotide + L-Threonine → L-2-Amino-3-oxobutanoate + H+ + Nicotinamide adenine dinucleotide - reduced  (cytosol)
   Genes: ECSP_4613

Genes: ECSP_2026, ECSP_3495, ECSP_4614, ECSP_4095, ECSP_1360, ECSP_3880, ECSP_1011, ECSP_5470, ECSP_5152, ECSP_3315, ECSP_4084, ECSP_2387, ECSP_4756, ECSP_4613